One subsystem of output_orthofinder_from_CFT073 (PaulineGHG/aucomana), a genome-scale metabolic model of an organism or community that the file does not name: 4 reactions and 4 genes.

1. Putative glutamate dehydrogenase
   NAD(P)+ + H2O + L-glutamate <=> NAD(P)H + 2-oxoglutarate + ammonium + H+  (cytosol)
   Genes: UTI89_C0015

2. Ornithine--oxo-glutarate aminotransferase
   L-ornithine + 2-oxoglutarate <=> L-glutamate + L-glutamate-5-semialdehyde  (cytosol)
   Genes: UTI89_C3511

3. Glutamate 5-kinase
   L-glutamate + ATP => γ-L-glutamyl 5-phosphate + ADP  (cytosol)
   Genes: UTI89_C0283

4. Gamma-glutamyl phosphate reductase
   γ-L-glutamyl 5-phosphate + NADPH + H+ => phosphate + NADP+ + L-glutamate-5-semialdehyde  (cytosol)
   Genes: UTI89_C0284

Genes: UTI89_C0015, UTI89_C0283, UTI89_C0284, UTI89_C3511

Subsystem: L-ornithine biosynthesis II